Gut microbiome atlas model msp_0242: Pyruvate metabolism
Organism: Anaerotignum lactatifermentans (metagenomic species pangenome msp_0242)
12 reactions.
The model file names no subsystems; reactions are grouped by the subsystem or pathway that their identifiers have in BiGG, VMH, KEGG or MetaCyc, so a group may be only a fragment of its pathway.

1. ATP:pyruvate,orthophosphate phosphotransferase, EC 2.7.9.1
   PPi + AMP + Phosphoenolpyruvate -> ATP + Phosphate + Pyruvate + H+  (cytosol)

2. Acetyl-CoA:formate C-acetyltransferase, EC 2.3.1.54
   CoA + Pyruvate -> Acetyl-CoA + Formate  (cytosol)

3. Acetyl-CoA:propanoate CoA-transferase, EC 2.8.3.1
   Acetyl-CoA + Propionate <-> Acetate + Propionyl-CoA  (cytosol)

4. (S)-Malate:NADP+ oxidoreductase(oxaloacetate-decarboxylating), EC 1.1.1.38, 1.1.1.39, 1.1.1.40, 4.1.1.3
   NAD + L-Malate <-> NADH + CO2 + Pyruvate  (cytosol)

5. (S)-Malate:NADP+ oxidoreductase(oxaloacetate-decarboxylating), EC 1.1.1.38, 1.1.1.39, 1.1.1.40, 4.1.1.3
   NADP + L-Malate <-> NADPH + CO2 + Pyruvate  (cytosol)

6. (R)-Lactate:NAD+ oxidoreductase, EC 1.1.1.28
   NADH + Pyruvate + H+ -> NAD + D-Lactate  (cytosol)

7. Oxaloacetate carboxy-lyase, EC 4.1.1.3
   Oxaloacetate + H+ -> CO2 + Pyruvate  (cytosol)

8. Acetyl adenylate:CoA ligase (AMP-forming), EC 6.2.1.1
   CoA + Acetyl adenylate -> AMP + Acetyl-CoA  (cytosol)

9. Acetate:CoA ligase (AMP-forming), EC 6.2.1.1
   PPi + Acetyl adenylate -> ATP + Acetate + H+  (cytosol)

10. S-(2-Hydroxyacyl)glutathione hydrolase, EC 3.1.2.6
   H2O + (R)-S-Lactoylglutathione -> GSH + H+ + D-Lactate  (cytosol)

11. NTP:pyruvate O2-phosphotransferase, EC 2.7.1.40
   Phosphoenolpyruvate + NDP -> Pyruvate + NTP  (cytosol)

12. (R)-S-Lactoylglutathione methylglyoxal-lyase (isomerizing), EC 4.4.1.5
   (R)-S-Lactoylglutathione -> GSH + 2-Oxopropanal  (cytosol)